One subsystem of iPau21_Payne2021 (morganskim2/GEMCM_2026), a genome-scale metabolic model of Pseudomonas aeruginosa UCBPP-PA14: 10 reactions and 13 genes.

1. 4-hydroxybenzoate 3-monooxygenase, EC 1.14.13.2, 1.14.13.33
   NADPH + O2 + H+ + 4-Hydroxybenzoate => H2O + NADP + Protocatechuate  (default)
   Genes: pobA

2. PCADYOX, EC 1.13.11.3
   O2 + Protocatechuate => 2 H+ + 3-Carboxy-cis,cis-muconate  (default)
   Genes: pcaG and pcaH

3. 3-carboxy-cis,cis-muconate cycloisomerase, EC 5.5.1.2
   4-Carboxymuconolactone <=> H+ + 3-Carboxy-cis,cis-muconate  (default)
   Genes: pcaB

4. CMLDC, EC 4.1.1.44
   H+ + 4-Carboxymuconolactone => CO2 + 3-oxoadipate-enol-lactone  (default)
   Genes: pcaC or PA14_58220

5. OXOAEL, EC 3.1.1.24
   H2O + 3-oxoadipate-enol-lactone => H+ + 3-Oxoadipate  (default)
   Genes: pcaD

6. 3-oxoadipate CoA-transferase, EC 2.8.3.6
   Succinyl-CoA + 3-Oxoadipate <=> Succinate + 3-Oxoadipyl-CoA  (default)
   Genes: scoA and scoB

7. 3-oxoadipyl-CoA thiolase, EC 2.3.1.16, 2.3.1.174
   Acetyl-CoA + Succinyl-CoA <=> CoA + 3-Oxoadipyl-CoA  (default)
   Genes: pcaF

8. Muconolactone delta-isomerase, EC 5.3.3.4
   Muconolactone <=> 3-oxoadipate-enol-lactone  (default)
   Genes: catC

9. CATDOX, EC 1.13.11.1
   O2 + Catechol => 2 H+ + cis,cis-Muconate  (default)
   Genes: catA

10. Muconate cycloisomerase, EC 5.5.1.1
   Muconolactone <=> H+ + cis,cis-Muconate  (default)
   Genes: catB

Genes: pobA, pcaG, pcaH, pcaC, PA14_58220, scoA, scoB, pcaF, pcaB, pcaD, catA, catC, catB

Subsystem: Benzoate degradation